Lactobacillus salivarius strain LMG 14477 (Tjmoutinho/Lactobacillus): Methane metabolism
Organism: Ligilactobacillus salivarius
3 reactions and 5 genes.
The model file names no subsystems; reactions are grouped by the subsystem or pathway that their identifiers have in BiGG, VMH, KEGG or MetaCyc, so a group may be only a fragment of its pathway.

- ATP + D-fructose-6-phosphate ⇌ ADP + H+ + D-fructose-1,6-bisphosphate in the cytosol. ATP:D-fructose-6-phosphate 1-phosphotransferase (EC 2.7.1.11), encoded by 1624__SBML_DOTESBML_DOT__peg_._949 or (1624__SBML_DOTESBML_DOT__peg_._1885 or 1624__SBML_DOTESBML_DOT__peg_._641).
- H2O + D-fructose-1,6-bisphosphate → Phosphate + D-fructose-6-phosphate in the cytosol. D-Fructose-1,6-bisphosphate 1-phosphohydrolase (EC 3.1.3.11), encoded by 1624__SBML_DOTESBML_DOT__peg_._38.
- D-fructose-1,6-bisphosphate ⇌ Glycerone-phosphate + Glyceraldehyde3-phosphate in the cytosol. D-fructose-1,6-bisphosphate D-glyceraldehyde-3-phosphate-lyase (glycerone-phosphate-forming) (EC 4.1.2.13), encoded by 1624__SBML_DOTESBML_DOT__peg_._529.